A KEGG organism pathway
Organism: Streptococcus pneumoniae SPN994038 (serotype 3) (Prokaryotes > Bacteria > Bacilli > Streptococcus)
The steps and any description are KEGG's general ones. This genome's genes are matched to them by orthology.

Reaction sequence 1
1) alpha-D-Glucose => alpha-D-Glucose 6-phosphate. ATP + alpha-D-Glucose <=> ADP + alpha-D-Glucose 6-phosphate (R01786, EC 2.7.1.2). Catalysed by glucokinase: glkA (SPN994038_06030).
2) alpha-D-Glucose 6-phosphate <=> D-Fructose 6-phosphate (R13199, EC 5.3.1.9). Catalysed by glucose-6-phosphate isomerase: pgi (SPN994038_18190).
3) D-Fructose 6-phosphate => D-Fructose 1,6-bisphosphate. ATP + D-Fructose 6-phosphate <=> ADP + D-Fructose 1,6-bisphosphate (R00756, EC 2.7.1.11). Catalysed by 6-phosphofructokinase 1: pfk (SPN994038_07930).
4) D-Fructose 1,6-bisphosphate <=> Glycerone phosphate + D-Glyceraldehyde 3-phosphate (R01068, EC 4.1.2.13). Catalysed by fructose-bisphosphate aldolase, class II: fba (SPN994038_05430).
5) Glycerone phosphate <=> D-Glyceraldehyde 3-phosphate. D-Glyceraldehyde 3-phosphate <=> Glycerone phosphate (R01015, EC 5.3.1.1). Catalysed by triosephosphate isomerase (TIM): tpi (SPN994038_13710).
6) D-Glyceraldehyde 3-phosphate <=> 3-Phospho-D-glyceroyl phosphate. D-Glyceraldehyde 3-phosphate + Orthophosphate + NAD+ <=> 3-Phospho-D-glyceroyl phosphate + NADH + H+ (R01061, EC 1.2.1.12). Catalysed by glyceraldehyde 3-phosphate dehydrogenase (phosphorylating): plr (SPN994038_17640).
7) 3-Phospho-D-glyceroyl phosphate <=> 3-Phospho-D-glycerate. ATP + 3-Phospho-D-glycerate <=> ADP + 3-Phospho-D-glyceroyl phosphate (R01512, EC 2.7.2.3). Catalysed by phosphoglycerate kinase: pgk (SPN994038_04540).
8) 3-Phospho-D-glycerate <=> 2-Phospho-D-glycerate. 2-Phospho-D-glycerate <=> 3-Phospho-D-glycerate (R01518, EC 5.4.2.11). Catalysed by 2,3-bisphosphoglycerate-dependent phosphoglycerate mutase: gpmA (SPN994038_14400).
9) 2-Phospho-D-glycerate <=> Phosphoenolpyruvate. 2-Phospho-D-glycerate <=> Phosphoenolpyruvate + H2O (R00658, EC 4.2.1.11). Catalysed by enolase 1/2/3: SPN994038_09440, eno (SPN994038_10220).
10) Phosphoenolpyruvate => Pyruvate. ATP + Pyruvate <=> ADP + Phosphoenolpyruvate (R00200, EC 2.7.1.40). Catalysed by pyruvate kinase: pyk (SPN994038_07940).

Reaction sequence 2
1) Pyruvate + Thiamin diphosphate => 2-(alpha-Hydroxyethyl)thiamine diphosphate. Pyruvate + Thiamin diphosphate <=> 2-(alpha-Hydroxyethyl)thiamine diphosphate + CO2 (R00014, EC 1.2.4.1). Catalysed by pyruvate dehydrogenase E1 component subunit alpha: pdhA (SPN994038_10370); pyruvate dehydrogenase E1 component subunit beta: pdhB (SPN994038_10360).
2) 2-(alpha-Hydroxyethyl)thiamine diphosphate + Enzyme N6-(lipoyl)lysine <=> [Dihydrolipoyllysine-residue acetyltransferase] S-acetyldihydrolipoyllysine + Thiamin diphosphate (R03270, EC 1.2.4.1). Catalysed by pyruvate dehydrogenase E1 component subunit alpha: pdhA; pyruvate dehydrogenase E1 component subunit beta: pdhB.
3) [Dihydrolipoyllysine-residue acetyltransferase] S-acetyldihydrolipoyllysine <=> Acetyl-CoA + Enzyme N6-(dihydrolipoyl)lysine. Acetyl-CoA + Enzyme N6-(dihydrolipoyl)lysine <=> CoA + [Dihydrolipoyllysine-residue acetyltransferase] S-acetyldihydrolipoyllysine (R02569, EC 2.3.1.12). Catalysed by pyruvate dehydrogenase E2 component (dihydrolipoyllysine-residue acetyltransferase): acoC (SPN994038_10350).
- Alternative to steps 1-3: Pyruvate => Acetyl-CoA. Pyruvate + CoA + NAD+ <=> Acetyl-CoA + CO2 + NADH + H+ (R00209, EC 1.2.1.104). Catalysed by pyruvate dehydrogenase E1 component subunit alpha: pdhA; pyruvate dehydrogenase E1 component subunit beta: pdhB; dihydrolipoyl dehydrogenase: acoL (SPN994038_10340); pyruvate dehydrogenase E2 component (dihydrolipoyllysine-residue acetyltransferase): acoC.
4) Enzyme N6-(dihydrolipoyl)lysine <=> Enzyme N6-(lipoyl)lysine. Enzyme N6-(dihydrolipoyl)lysine + NAD+ <=> Enzyme N6-(lipoyl)lysine + NADH + H+ (R07618, EC 1.8.1.4). Catalysed by dihydrolipoyl dehydrogenase: acoL.

Further reactions
- alpha-D-Glucose <=> beta-D-Glucose (R01602, EC 5.1.3.3). Catalysed by aldose 1-epimerase: SPN994038_01090.
- beta-D-Glucose => beta-D-Glucose 6-phosphate. ATP + beta-D-Glucose <=> ADP + beta-D-Glucose 6-phosphate (R01600, EC 2.7.1.2). Catalysed by glucokinase: glkA.
- alpha-D-Glucose 6-phosphate <=> beta-D-Glucose 6-phosphate (R02739, EC 5.3.1.9). Catalysed by glucose-6-phosphate isomerase: pgi.
- alpha-D-Glucose 6-phosphate <=> beta-D-Fructose 6-phosphate (R02740, EC 5.3.1.9). Catalysed by glucose-6-phosphate isomerase: pgi.
- D-Glyceraldehyde 3-phosphate => 3-Phospho-D-glycerate. D-Glyceraldehyde 3-phosphate + NADP+ + H2O <=> 3-Phospho-D-glycerate + NADPH + H+ (R01058, EC 1.2.1.9). Catalysed by glyceraldehyde-3-phosphate dehydrogenase (NADP+): gapN (SPN994038_10140).
- (S)-Lactate <=> Pyruvate. (S)-Lactate + NAD+ <=> Pyruvate + NADH + H+ (R00703, EC 1.1.1.27). Catalysed by L-lactate dehydrogenase: ldh (SPN994038_10800).
- Ethanol <=> Acetaldehyde. Ethanol + NAD+ <=> Acetaldehyde + NADH + H+ (R00754, EC 1.1.1.1). Catalysed by acetaldehyde dehydrogenase / alcohol dehydrogenase: adhE (SPN994038_17760); alcohol dehydrogenase, propanol-preferring: adhP (SPN994038_02970).
- D-Glucose 1-phosphate <=> alpha-D-Glucose 6-phosphate (R00959, EC 5.4.2.2). Catalysed by phosphoglucomutase: pgm (SPN994038_03560), pgmA (SPN994038_12990).
- D-Glucose => alpha-D-Glucose 6-phosphate. Protein N(pi)-phospho-L-histidine + D-Glucose <=> Protein histidine + alpha-D-Glucose 6-phosphate (R02738, EC 2.7.1.199). Catalysed by glucose PTS system EIICB or EIICBA component: SPN994038_14660.
- Salicin 6-phosphate => beta-D-Glucose 6-phosphate. Salicin 6-phosphate + H2O <=> Salicyl alcohol + beta-D-Glucose 6-phosphate (R05134, EC 3.2.1.86). Catalysed by 6-phospho-beta-glucosidase: SPN994038_02790, SPN994038_03090, SPN994038_05200, SPN994038_17720.
- Arbutin 6-phosphate => beta-D-Glucose 6-phosphate. Arbutin 6-phosphate + H2O <=> Hydroquinone + beta-D-Glucose 6-phosphate (R05133, EC 3.2.1.86). Catalysed by 6-phospho-beta-glucosidase: SPN994038_02790, SPN994038_03090, SPN994038_05200, SPN994038_17720.

Name of this pathway: Glycolysis / Gluconeogenesis - Streptococcus pneumoniae SPN994038 (serotype 3)
KEGG pathway spnm00010
Class: Metabolism > Carbohydrate metabolism

Glycolysis is the process of converting glucose into pyruvate and generating small amounts of ATP (energy) and NADH (reducing power). It is a central pathway that produces important precursor metabolites: six-carbon compounds of glucose-6P and fructose-6P and three-carbon compounds of glycerone-P, glyceraldehyde-3P, glycerate-3P, phosphoenolpyruvate, and pyruvate. Acetyl-CoA, another important precursor metabolite, is produced by oxidative decarboxylation of pyruvate. When the enzyme genes of this pathway are examined in completely sequenced genomes, the reaction steps of three-carbon compounds from glycerone-P to pyruvate form a conserved core module, which is found in almost all organisms and which sometimes contains operon structures in bacterial genomes. Gluconeogenesis is a synthesis pathway of glucose from noncarbohydrate precursors. It is essentially a reversal of glycolysis with minor variations of alternative paths.

Modules complete in this genome
- Glycolysis, core module involving three-carbon compounds (M00002)
- Glycolysis (Embden-Meyerhof pathway), glucose => pyruvate (M00001)
- Pyruvate oxidation, pyruvate => acetyl-CoA (M00307)
